One subsystem of 397 (emmaatlls/git_repository_emma), a genome-scale metabolic model of an organism or community that the file does not name: 7 reactions and 3 genes.
The model file names no subsystems; reactions are grouped by the subsystem or pathway that their identifiers have in BiGG, VMH, KEGG or MetaCyc, so a group may be only a fragment of its pathway.

1. Fatty acid  CoA ligase  hexadecanoate, EC 6.2.1.3
   ATP + Coenzyme A + Hexadecanoate (n-C16:0) → AMP + Palmitoyl-CoA (n-C16:0CoA) + Diphosphate  (cytosol)
   Genes: NHOLFE_02281 or NHOLFE_02282 or NHOLFE_03602

2. Fatty acid  CoA ligase  hexadecenoate
   ATP + Coenzyme A + Hexadecenoate (n-C16:1) → AMP + Hexadecenoyl-CoA (n-C16:1CoA) + Diphosphate  (cytosol)
   Genes: NHOLFE_02281 or NHOLFE_02282 or NHOLFE_03602

3. Fatty acid  CoA ligase  octadecanoate, EC 6.2.1.3
   ATP + Coenzyme A + Octadecanoate (n-C18:0) → AMP + Diphosphate + Stearoyl-CoA (n-C18:0CoA)  (cytosol)
   Genes: NHOLFE_02281 or NHOLFE_02282

4. Fatty acid  CoA ligase  octadecenoate
   ATP + Coenzyme A + Octadecenoate (n-C18:1) → AMP + Octadecenoyl-CoA (n-C18:1CoA) + Diphosphate  (cytosol)
   Genes: NHOLFE_02281 or NHOLFE_02282 or NHOLFE_03602

5. Fatty-acid--CoA ligase
   ATP + Coenzyme A + Vaccenic acid → AMP + Diphosphate + Vaccenyl coenzyme A  (cytosol)
   Genes: NHOLFE_02281 or NHOLFE_02282

6. Linoleic acid:CoA ligase (AMP-forming), EC 6.2.1.3
   ATP + Coenzyme A + Linoleic acid (all cis C18:2) n-6 → AMP + Linoleic coenzyme A + Diphosphate  (cytosol)
   Genes: NHOLFE_02281 or NHOLFE_02282

7. Fatty-acid--CoA ligase (octanoate), EC 6.2.1.3
   ATP + Coenzyme A + Octanoate (n-C8:0) → AMP + Octanoyl-CoA (n-C8:0CoA) + Diphosphate  (cytosol)
   Genes: NHOLFE_02281 or NHOLFE_02282

Subsystem: Fatty acid activation